One subsystem of filtered-Reactions.tbl (DriesClose/Validation-PaRMMoSaHN), a genome-scale metabolic model of an organism or community that the file does not name: 7 reactions and 4 genes.

1. alpha,alpha-Trehalose:orthophosphate beta-D-glucosyltransferase, EC 2.4.1.64
   Phosphate + TRHL -> D-Glucose + beta-D-Glucose 1-phosphate  (cytosol)
   Genes: MAHDIM_02780 or MAHDIM_09445

2. ATP:D-glucose 6-phosphotransferase, EC 2.7.1.1, 2.7.1.2
   D-Glucose + ATP -> H+ + ADP + D-glucose-6-phosphate  (cytosol)
   Genes: MAHDIM_11645

3. beta-D-Glucose 1-phosphate 1,6-phosphomutase, EC 5.4.2.6
   beta-D-Glucose 1-phosphate <-> beta-D-Glucose 6-phosphate  (cytosol)
   Genes: MAHDIM_02785

4. alpha,alpha-Trehalose:orthophosphate beta-D-glucosyltransferase, EC 2.4.1.64
   Phosphate + TRHL -> beta-D-Glucose + beta-D-Glucose 1-phosphate  (cytosol)
   Genes: MAHDIM_02780 or MAHDIM_09445

5. ATP:beta-D-glucose 6-phosphotransferase, EC 2.7.1.1, 2.7.1.2
   beta-D-Glucose + ATP -> H+ + ADP + beta-D-Glucose 6-phosphate  (cytosol)
   Genes: MAHDIM_11645

6. alpha,alpha-Trehalose:orthophosphate beta-D-glucosyltransferase, EC 2.4.1.64
   Phosphate + TRHL -> beta-D-Glucose 1-phosphate + ALPHA-D-GLUCOSE  (cytosol)
   Genes: MAHDIM_02780 or MAHDIM_09445

7. ATP:alpha-D-glucose 6-phosphotransferase, EC 2.7.1.1, 2.7.1.2
   ATP + ALPHA-D-GLUCOSE -> H+ + ADP + 6-O-phosphonato-alpha-D-glucopyranose  (cytosol)
   Genes: MAHDIM_11645

Subsystem: trehalose degradation IV